One subsystem of 657316.3 (emmamglass/PATHGENN), a genome-scale metabolic model of Megamonas hypermegale ART12/1: 4 reactions and 4 genes.
The model file names no subsystems; reactions are grouped by the subsystem or pathway that their identifiers have in BiGG, VMH, KEGG or MetaCyc, so a group may be only a fragment of its pathway.
The model names genes by KEGG entries, such as noa:BKM31_32915. These are probably homologs, not this organism's own genes.

reaction | equation | compartment | EC | gene rule | PMID
Beta-D-Glucosyl-2-Coumarinate Glucohydrolase | beta-D-Glucosyl-2-coumarinate + H2O ⇌ 2-Coumarinate + beta-D-Glucose | cytosol | 3.2.1.21 | noa:BKM31_32915 or now:GBF35_11770 | -
phenylacrylic acid decarboxylase | 4-Coumarate + H+ → 4-Vinylphenol + CO2 | cytosol | 4.1.1.- | mfun:GXM21_03380 | -
rxn02415 | Caffeate + H+ → 3,4-Dihydroxystyrene + CO2 | cytosol | 4.1.1.- | mfun:GXM21_03380 | -
S-Adenosyl-L-Methionine:Caffeoyl-Coa 3-O-Methyltransferase | 5-Hydroxyferuloyl-CoA + S-Adenosyl-L-methionine ⇌ Sinapoyl-CoA + S-Adenosyl-homocysteine + H+ | cytosol | 2.1.1.104 | bce:BC4378 | -

Subsystem: Phenylpropanoid biosynthesis